A KEGG organism pathway
Organism: Haloferax volcanii wsp1 (Prokaryotes > Archaea > Methanobacteriota > Haloferax)
The steps and any description are KEGG's general ones. This genome's genes are matched to them by orthology.

## Reaction sequence 1
(1) L-Glutamate => LysW-L-glutamate. L-Glutamate + alpha-Aminoadipate carrier protein LysW + ATP <=> LysW-L-glutamate + ADP + Orthophosphate (R10929, EC 6.3.2.60). Catalysed by glutamate---[amino group carrier protein] ligase: lysX (G3A49_00610).
(2) LysW-L-glutamate => LysW-L-glutamyl 5-phosphate. LysW-L-glutamate + ATP <=> LysW-L-glutamyl 5-phosphate + ADP (R10930, EC 2.7.2.19). Catalysed by [amino group carrier protein]-L-2-aminoadipate/L-glutamate 6-kinase: G3A49_00600.
(3) LysW-L-glutamyl 5-phosphate => LysW-L-glutamate 5-semialdehyde. LysW-L-glutamyl 5-phosphate + NADPH + H+ <=> LysW-L-glutamate 5-semialdehyde + NADP+ + Orthophosphate (R10931, EC 1.2.1.106). Catalysed by [amino group carrier protein]-6-phospho-L-2-aminoadipate/5-phospho-L-glutamate reductase: G3A49_00605.
(4) LysW-L-glutamate 5-semialdehyde => LysW-L-ornithine. LysW-L-glutamate 5-semialdehyde + L-Glutamate <=> LysW-L-ornithine + 2-Oxoglutarate (R10932, EC 2.6.1.-). Catalysed by [amino-group carrier protein]-gamma-(L-lysyl/L-ornithyl)-L-glutamate aminotransferase: G3A49_00595.
(5) LysW-L-ornithine => L-Ornithine. LysW-L-ornithine + H2O <=> L-Ornithine + alpha-Aminoadipate carrier protein LysW (R10933, EC 3.5.1.132). Catalysed by [amino group carrier protein]-lysine/ornithine hydrolase: G3A49_00590.

## Reaction sequence 2
(1) Carbamoyl phosphate + L-Ornithine => L-Citrulline. Carbamoyl phosphate + L-Ornithine <=> Orthophosphate + L-Citrulline (R01398, EC 2.1.3.3). Catalysed by ornithine carbamoyltransferase: argF (G3A49_00585).
(2) L-Citrulline + L-Aspartate => N-(L-Arginino)succinate. ATP + L-Citrulline + L-Aspartate <=> AMP + Diphosphate + N-(L-Arginino)succinate (R01954, EC 6.3.4.5). Catalysed by argininosuccinate synthase: G3A49_00625.
(3) N-(L-Arginino)succinate => L-Arginine + Fumarate. N-(L-Arginino)succinate <=> Fumarate + L-Arginine (R01086, EC 4.3.2.1). Catalysed by argininosuccinate lyase: argH (G3A49_00620).

## Reaction sequence 3 (genes listed for only part of it)
(1) Ammonia => L-Glutamine. ATP + L-Glutamate + Ammonia <=> ADP + Orthophosphate + L-Glutamine (R00253, EC 6.3.1.2). Catalysed by glutamine synthetase: glnA (G3A49_01555).
(2) L-Glutamine => Carbamoyl phosphate. 2 ATP + L-Glutamine + HCO3- + H2O <=> 2 ADP + Orthophosphate + L-Glutamate + Carbamoyl phosphate (R00575, EC 6.3.5.5). Catalysed by carbamoyl-phosphate synthase large subunit: carB (G3A49_15015); carbamoyl-phosphate synthase small subunit: carA (G3A49_15960).
(3) Carbamoyl phosphate => L-Citrulline. Reaction R01398 (argF), as in step 1 of reaction sequence 2.
(4) L-Citrulline => N-(L-Arginino)succinate. Reaction R01954 (G3A49_00625), as in step 2 of reaction sequence 2.
(5) N-(L-Arginino)succinate => L-Arginine. Reaction R01086 (argH), as in step 3 of reaction sequence 2.
(6) L-Arginine => CO2 + Ammonia. Reaction R13308. No gene is listed for this step.

## Further reactions
  N-Acetyl-L-citrulline => L-Citrulline. N-Acetyl-L-citrulline + H2O <=> Acetate + L-Citrulline (R09107, EC 3.5.1.16). Catalysed by acetylornithine deacetylase: G3A49_12235, G3A49_02175.
  N-Acetylornithine => L-Ornithine. N-Acetylornithine + H2O <=> Acetate + L-Ornithine (R00669, EC 3.5.1.16). Catalysed by acetylornithine deacetylase: G3A49_12235, G3A49_02175.
  L-Arginine => L-Ornithine + Urea. L-Arginine + H2O <=> L-Ornithine + Urea (R00551, EC 3.5.3.1). Catalysed by arginase: rocF (G3A49_10995).
  L-Glutamate <=> Ammonia. L-Glutamate + NAD+ + H2O <=> 2-Oxoglutarate + Ammonia + NADH + H+ (R00243, EC 1.4.1.3). Catalysed by glutamate dehydrogenase (NAD(P)+): G3A49_10415, G3A49_07510, G3A49_10425.
  L-Glutamate <=> Ammonia. L-Glutamate + NADP+ + H2O <=> 2-Oxoglutarate + Ammonia + NADPH + H+ (R00248, EC 1.4.1.3). Catalysed by glutamate dehydrogenase (NAD(P)+): G3A49_10415, G3A49_07510, G3A49_10425.
  L-Glutamine => Ammonia. L-Glutamine + H2O <=> L-Glutamate + Ammonia (R00256, EC 3.5.1.2, 6.3.5.5). Catalysed by carbamoyl-phosphate synthase large subunit: carB; carbamoyl-phosphate synthase small subunit: carA; phosphoribosylformylglycinamidine synthase subunit PurQ / glutaminase: purQ (G3A49_14385).
  Urea => Ammonia + HCO3-. Urea + 2 H2O <=> HCO3- + 2 Ammonia (R13420, EC 3.5.1.5). Catalysed by urease subunit alpha: ureC (G3A49_01145); urease subunit beta: G3A49_01140; urease subunit gamma: G3A49_01150.
  2-Oxoglutarate => L-Glutamate. L-Aspartate + 2-Oxoglutarate <=> Oxaloacetate + L-Glutamate (R00355, EC 2.6.1.1). Catalysed by aspartate aminotransferase: G3A49_11135, G3A49_04850.

## Other genes on the map
  lysW (G3A49_00615): lysine biosynthesis protein LysW [K05826]

This pathway is Arginine biosynthesis - Haloferax volcanii wsp1.
KEGG pathway hale00220
Class: Metabolism > Amino acid metabolism

## Modules complete in this genome
  Ornithine biosynthesis, mediated by LysW, glutamate => ornithine (M00763)
  Arginine biosynthesis, ornithine => arginine (M00844)
